UDP-N-acetylmuramoyl-pentapeptide biosynthesis III (meso-diaminopimelate containing) in an organism or community that the file does not name
Subsystem of SRR22360836_bin.7 (ParkinsonLab/Chicken_microbiome), a genome-scale metabolic model of an organism or community that the file does not name. It holds 6 reactions and 5 genes.

1. Phosphoenolpyruvate:UDP-N-acetyl-D-glucosamine 1-carboxyvinyl-transferase (rxn00461_c0), EC 2.5.1.7
   Phosphoenolpyruvate + UDP-N-acetylglucosamine -> Phosphate + UDP-N-acetylglucosamine enolpyruvate  (cytosol)
   Genes: k141_104362_3454_2216
   KEGG R00660; MetaNetX MNXR105032

2. UDP-N-acetylmuramate:NADP+ oxidoreductase (rxn02284_c0), EC 1.3.1.98, 1.1.1.158
   H+ + NADH + UDP-N-acetylglucosamine enolpyruvate -> NAD + UDP-MurNAc  (cytosol)
   Genes: k141_46689_5652_6527
   MetaNetX MNXR108012

3. UDP-N-acetylmuramate:L-alanine ligase (ADP-forming) (rxn02286_c0), EC 6.3.2.8
   ATP + L-Alanine + UDP-MurNAc -> Phosphate + ADP + H+ + UDP-N-acetylmuramoyl-L-alanine  (cytosol)
   Genes: k141_116761_2290_944 or k141_118219_12130_13485
   MetaNetX MNXR105039

4. UDP-N-acetylmuramate:NADP+ oxidoreductase (rxn02285_c0), EC 1.3.1.98, 1.1.1.158
   H+ + NADPH + UDP-N-acetylglucosamine enolpyruvate -> NADP + UDP-MurNAc  (cytosol)
   Genes: k141_46689_5652_6527
   MetaNetX MNXR105041

5. UDP-N-acetylmuramoyl-L-alanyl-D-glutamyl-L-lysine:alanyl-D-alanine ligase (ADP-forming) (rxn03140_c0), EC 6.3.2.10
   ATP + Ala-Ala + UDP-N-acetylmuramoyl-L-alanyl-D-glutamyl-L-lysine -> Phosphate + ADP + H+ + UDP-N-acetylmuramoyl-L-alanyl-D-glutamyl-L-lysyl-D-alanyl-D-alanine  (cytosol)
   Genes: k141_9489_3576_2296

6. UDP-N-acetylmuramoyl-L-alanyl-D-glutamyl-meso-2,6-diaminoheptanedioate:D-alanyl-D-alanine ligase(ADP-forming) (rxn03164_c0), EC 6.3.2.10
   ATP + Ala-Ala + UDP-N-acetylmuramoyl-L-alanyl-D-gamma-glutamyl-meso-2-6-diaminopimelate -> Phosphate + ADP + H+ + UDP-N-acetylmuramoyl-L-alanyl-D-glutamyl-6-carboxy-L-lysyl-D-alanyl- D-alanine  (cytosol)
   Genes: k141_9489_3576_2296
   KEGG R04617; MetaNetX MNXR109004